376_genome (pavan-kumar-s/community_modelling): Bifidobacterium shunt
Organism: an organism or community that the file does not name
35 reactions and 14 genes.

- D-Glucose + ATP => H+ + ADP + D-glucose-6-phosphate in the cytosol. ATP:D-glucose 6-phosphotransferase (EC 2.7.1.1, 2.7.1.2), encoded by NODE_9_202350_201163.
- D-glucose-6-phosphate <=> D-fructose-6-phosphate in the cytosol. D-glucose-6-phosphate aldose-ketose-isomerase (EC 5.3.1.9), encoded by NODE_1_1776689_1775346.
- D-fructose-6-phosphate + Glyceraldehyde3-phosphate <=> D-Xylulose5-phosphate + D-Erythrose4-phosphate in the cytosol. D-Fructose 6-phosphate:D-glyceraldehyde-3-phosphate glycolaldehyde transferase (EC 2.2.1.1), encoded by NODE_2_20801_22807.
- D-Ribulose5-phosphate <=> D-Xylulose5-phosphate in the cytosol. D-Ribulose-5-phosphate 3-epimerase (EC 5.1.3.1), encoded by NODE_10_90840_90235.
- Glyceraldehyde3-phosphate + Sedoheptulose7-phosphate <=> ribose-5-phosphate + D-Xylulose5-phosphate in the cytosol. Sedoheptulose-7-phosphate:D-glyceraldehyde-3-phosphate glycolaldehyde transferase (EC 2.2.1.1), encoded by NODE_2_20801_22807.
- ribose-5-phosphate <=> D-Ribulose5-phosphate in the cytosol. D-ribose-5-phosphate aldose-ketose-isomerase (EC 5.3.1.6), no gene assigned.
- alpha-D-Ribose 5-phosphate <=> D-Ribulose5-phosphate in the cytosol. D-ribose-5-phosphate aldose-ketose-isomerase (EC 5.3.1.6), no gene assigned.
- ribose-5-phosphate + Aminofructose 6-phosphate <=> Sedoheptulose7-phosphate + Iminoerythrose 4-phosphate in the cytosol. sedoheptulose-7-phosphate:D-glyceraldehyde-3-phosphate glycolaldehydetransferase (EC 2.2.1.1), encoded by NODE_2_20801_22807.
- Glyceraldehyde3-phosphate + Sedoheptulose7-phosphate <=> D-fructose-6-phosphate + D-Erythrose4-phosphate in the cytosol. sedoheptulose-7-phosphate:D-glyceraldehyde-3-phosphate glyceronetransferase (EC 2.2.1.2), encoded by NODE_5_318028_318672.
- beta-D-Glucose 6-phosphate <=> D-fructose-6-phosphate in the cytosol. beta-D-Glucose 6-phosphate ketol-isomerase (EC 5.3.1.9), encoded by NODE_1_1776689_1775346.
- Glyceraldehyde3-phosphate + 6-O-phosphonato-beta-D-fructofuranose <=> D-Xylulose5-phosphate + D-Erythrose4-phosphate in the cytosol. beta-D-Fructose 6-phosphate:D-glyceraldehyde-3-phosphate glycolaldehyde transferase (EC 2.2.1.1), encoded by NODE_2_20801_22807.
- TPP + D-Xylulose5-phosphate <=> Glyceraldehyde3-phosphate + 2-(1,2-Dihydroxyethyl)-TPP in the cytosol. D-xylulose-5-phosphate:thiamin diphosphate glycolaldehydetransferase (EC 2.2.1.3), encoded by NODE_2_20801_22807.
- Phosphate + NAD + Glyceraldehyde3-phosphate <=> H+ + NADH + 1,3-Bisphospho-D-glycerate in the cytosol. D-Glyceraldehyde-3-phosphate:NAD+ oxidoreductase(phosphorylating) (EC 1.2.1.12), encoded by NODE_2_861156_862145.
- ATP + 3-Phosphoglycerate <=> ADP + 1,3-Bisphospho-D-glycerate in the cytosol. ATP:3-phospho-D-glycerate 1-phosphotransferase (EC 2.7.2.3), encoded by NODE_5_269182_267926.
- Glyceraldehyde3-phosphate + Sedoheptulose7-phosphate <=> D-Xylulose5-phosphate + alpha-D-Ribose 5-phosphate in the cytosol. Sedoheptulose-7-phosphate:D-glyceraldehyde-3-phosphate glycolaldehyde transferase (EC 2.2.1.1), encoded by NODE_2_20801_22807.
- Aminofructose 6-phosphate + alpha-D-Ribose 5-phosphate <=> Sedoheptulose7-phosphate + Iminoerythrose 4-phosphate in the cytosol. sedoheptulose-7-phosphate:D-glyceraldehyde-3-phosphate glycolaldehydetransferase (EC 2.2.1.1), encoded by NODE_2_20801_22807.
- TPP + Sedoheptulose7-phosphate <=> ribose-5-phosphate + 2-(1,2-Dihydroxyethyl)-TPP in the cytosol. D-Sedoheptulose-7-phosphate:thiamin diphosphate glycolaldehydetransferase (EC 2.2.1.1), encoded by NODE_2_20801_22807.
- TPP + Sedoheptulose7-phosphate <=> 2-(1,2-Dihydroxyethyl)-TPP + alpha-D-Ribose 5-phosphate in the cytosol. D-Sedoheptulose-7-phosphate:thiamin diphosphate glycolaldehydetransferase (EC 2.2.1.1), encoded by NODE_2_20801_22807.
- D-glucose-6-phosphate <=> beta-D-Glucose 6-phosphate in the cytosol. alpha-D-Glucose 6-phosphate ketol-isomerase (EC 5.3.1.9), encoded by NODE_1_1776689_1775346.
- ATP + Acetate <=> ADP + Acetylphosphate in the cytosol. ATP:acetate phosphotransferase (EC 2.7.2.1), encoded by NODE_1_1242516_1243712.
- 2-Phospho-D-glycerate <=> H2O + Phosphoenolpyruvate in the cytosol. 2-phospho-D-glycerate hydro-lyase (phosphoenolpyruvate-forming) (EC 4.2.1.11), encoded by NODE_2_508370_509623.
- H+ + ADP + Phosphoenolpyruvate => Pyruvate + ATP in the cytosol. ATP:pyruvate 2-O-phosphotransferase (EC 2.7.1.40), encoded by NODE_1_32400_30985.
- H+ + Phosphoenolpyruvate + GDP => Pyruvate + GTP in the cytosol. GTP:pyruvate 2-O-phosphotransferase (EC 2.7.1.40), encoded by NODE_1_32400_30985.
- H+ + Phosphoenolpyruvate + CDP => Pyruvate + CTP in the cytosol. CTP:pyruvate 2-O-phosphotransferase (EC 2.7.1.40), encoded by NODE_1_32400_30985.
- H+ + UDP + Phosphoenolpyruvate => Pyruvate + UTP in the cytosol. UTP:pyruvate 2-O-phosphotransferase (EC 2.7.1.40), encoded by NODE_1_32400_30985.
- H+ + Phosphoenolpyruvate + IDP => Pyruvate + ITP in the cytosol. ITP:pyruvate 2-O-phosphotransferase (EC 2.7.1.40), encoded by NODE_1_32400_30985.
- H+ + Phosphoenolpyruvate + dADP => Pyruvate + dATP in the cytosol. dATP:pyruvate 2-O-phosphotransferase (EC 2.7.1.40), encoded by NODE_1_32400_30985.
- H+ + Phosphoenolpyruvate + dGDP => Pyruvate + dGTP in the cytosol. dGTP:pyruvate 2-O-phosphotransferase (EC 2.7.1.40), encoded by NODE_1_32400_30985.
- H+ + Phosphoenolpyruvate + NDP => Pyruvate + NTP in the cytosol. NTP:pyruvate O2-phosphotransferase (EC 2.7.1.40), encoded by NODE_1_32400_30985.
- 2-Phospho-D-glycerate <=> 3-Phosphoglycerate in the cytosol. 2-Phospho-D-glycerate 2,3-phosphomutase (EC 5.4.2.12), encoded by NODE_1_924243_925754 or NODE_1_1560762_1560019 or NODE_10_25627_26361 or NODE_5_316134_316877.
- beta-D-Glucose + ATP => H+ + ADP + beta-D-Glucose 6-phosphate in the cytosol. ATP:beta-D-glucose 6-phosphotransferase (EC 2.7.1.1, 2.7.1.2), encoded by NODE_9_202350_201163.
- 3-Phospho-D-erythronate <=> H2O + Phosphoenol-4-deoxy-3-tetrulosonate in the cytosol. 3-Phospho-D-erythronate hydro-lyase (EC 4.2.1.11), encoded by NODE_2_508370_509623.
- ATP + ALPHA-D-GLUCOSE => H+ + ADP + 6-O-phosphonato-alpha-D-glucopyranose in the cytosol. ATP:alpha-D-glucose 6-phosphotransferase (EC 2.7.1.1, 2.7.1.2), encoded by NODE_9_202350_201163.
- 6-O-phosphonato-alpha-D-glucopyranose <=> 6-O-phosphonato-beta-D-fructofuranose in the cytosol. alpha-D-Glucose 6-phosphate ketol-isomerase (EC 5.3.1.9), encoded by NODE_1_1776689_1775346.
- L-ribulose-5-phosphate <=> L-Xylulose 5-phosphate in the cytosol. Ribulose Phosphate 3 Epimerase (EC 5.1.3.1), encoded by NODE_10_90840_90235.

Genes: NODE_1_32400_30985, NODE_9_202350_201163, NODE_1_1242516_1243712, NODE_2_508370_509623, NODE_1_1776689_1775346, NODE_2_861156_862145, NODE_2_20801_22807, NODE_5_269182_267926, NODE_1_924243_925754, NODE_1_1560762_1560019, NODE_10_25627_26361, NODE_5_316134_316877, NODE_10_90840_90235, NODE_5_318028_318672